One subsystem of AGORA2 Staphylococcus aureus subsp aureus USA300 TCH959, a genome-scale metabolic model of Staphylococcus aureus subsp aureus USA300 TCH959, version 2.01: 59 reactions and 28 genes.

1. 2,3-Cyclic UMP 3-nucleotidohydrolase, EC 3.1.4.16
   2,3-cyclic UMP(1-) + Water => 3-UMP(2-) + proton  (cytosol)
   Genes: HMPREF0776_RS10590 or HMPREF0776_RS02610

2. 2,3-Cyclic CMP 3-nucleotidohydrolase, EC 3.1.4.16
   2,3-Cyclic CMP + Water => 3-cmp + proton  (cytosol)
   Genes: HMPREF0776_RS10590 or HMPREF0776_RS02610

3. 2,3-Cyclic AMP 3-nucleotidohydrolase, EC 3.1.4.16
   2,3-Cyclic AMP + Water => 3-AMP(2-) + proton  (cytosol)
   Genes: HMPREF0776_RS10590 or HMPREF0776_RS02610

4. 2,3-Cyclic GMP 3-nucleotidohydrolase, EC 3.1.4.16
   2,3-Cyclic GMP + Water => 3-GMP + proton  (cytosol)
   Genes: HMPREF0776_RS02610 or HMPREF0776_RS10590

5. Adenylate Kinase, EC 2.7.4.3
   AMP + ATP <=> 2 ADP  (cytosol)
   Genes: HMPREF0776_RS07565

6. adenylate kinase (Inorganic triphosphate), EC 2.7.4.3
   AMP + triphosphate(5-) <=> ADP + Diphosphate  (cytosol)
   Genes: HMPREF0776_RS07565

7. Adenylate Cyclase, EC 4.6.1.1
   ATP => 3,5-cyclic AMP(1-) + Diphosphate  (cytosol)
   Genes: (HMPREF0776_RS02510 or HMPREF0776_RS15580) or (HMPREF0776_RS02510 or HMPREF0776_RS15580)

8. ADPribose Diphosphatase, EC 3.6.1.13
   ADPribose + Water => AMP + 2 proton + alpha-D-Ribose 5-phosphate  (cytosol)
   Genes: HMPREF0776_RS05210

9. 3, 5-Bisphosphate Nucleotidase, EC 3.1.3.7, 3.1.3.97
   Water + adenosine 3,5-bismonophosphate(4-) => AMP + hydrogenphosphate  (cytosol)

10. ATPcytidine 5-Phosphotransferase, EC 2.7.1.213, 2.7.1.48
   ATP + Cytidine => ADP + CMP + proton  (cytosol)
   Genes: HMPREF0776_RS05810

11. cytidine kinase (GTP), EC 2.7.1.213, 2.7.1.48
   Cytidine + GTP => CMP + GDP + proton  (cytosol)
   Genes: HMPREF0776_RS05810

12. Cytidylate Kinase (CMP), EC 2.7.4.14, 2.7.4.25
   ATP + CMP <=> ADP + CDP  (cytosol)
   Genes: HMPREF0776_RS05095

13. Nucleoside-Diphosphate Kinase (ATP:CDP), EC 2.7.4.6
   ATP + CDP <=> ADP + CTP  (cytosol)
   Genes: HMPREF0776_RS05045

14. ribonucleoside-triphosphate reductase (CTP), EC 1.17.4.2
   CTP + Reduced thioredoxin => dCTP + Water + Oxidized thioredoxin  (cytosol)
   Genes: HMPREF0776_RS09595

15. Nucleoside-Diphosphate Kinase (ATP:dCDP), EC 2.7.4.6
   ATP + dCDP <=> ADP + dCTP  (cytosol)
   Genes: HMPREF0776_RS05045

16. Ribonucleoside-Diphosphate Reductase (CDP), EC 1.17.4.1
   CDP + Reduced thioredoxin => dCDP + Water + Oxidized thioredoxin  (cytosol)
   Genes: HMPREF0776_RS01250 and HMPREF0776_RS01260 and HMPREF0776_RS01255

17. Cytidylate Kinase (dCMP), EC 2.7.4.13, 2.7.4.14, 2.7.4.25
   ATP + dCMP <=> ADP + dCDP  (cytosol)
   Genes: HMPREF0776_RS05095

18. Deoxyuridine Kinase (ATP:Deoxyuridine), EC 2.7.1.145, 2.7.1.21
   ATP + Deoxyuridine => ADP + dUMP + proton  (cytosol)
   Genes: HMPREF0776_RS13595

19. Thymidylate Synthase, EC 2.1.1.45
   dUMP + 5,10-Methylenetetrahydrofolate => 7,8-Dihydrofolate + dTMP  (cytosol)
   Genes: HMPREF0776_RS04825

20. DTMP Kinase, EC 2.7.4.12, 2.7.4.13, 2.7.4.9
   ATP + dTMP => ADP + dTDP  (cytosol)
   Genes: HMPREF0776_RS13940

21. Nucleoside-Diphosphate Kinase (ATP:dTDP), EC 2.7.4.6
   ATP + dTDP <=> ADP + dTTP  (cytosol)
   Genes: HMPREF0776_RS05045

22. Deoxyuridine Phosphorylase, EC 2.4.2.1, 2.4.2.2, 2.4.2.3, 2.4.2.4
   Deoxyuridine + hydrogenphosphate <=> 2-Deoxy-D-ribose 1-phosphate + uracil  (cytosol)
   Genes: (HMPREF0776_RS10545 or HMPREF0776_RS13495) or HMPREF0776_RS13510

23. Inosine hydrolase, EC 3.2.2.8
   Water + Inosine => Hypoxanthine + D-ribose  (cytosol)
   Genes: HMPREF0776_RS11060

24. Nucleoside-Diphosphate Kinase (ATP:GDP), EC 2.7.4.6
   ATP + GDP <=> ADP + GTP  (cytosol)
   Genes: HMPREF0776_RS05045

25. Nucleoside-Diphosphate Kinase (ATP:UDP), EC 2.7.4.6
   ATP + UDP <=> ADP + UTP  (cytosol)
   Genes: HMPREF0776_RS05045

26. CTP Synthase (NH3), EC 6.3.4.2
   ATP + Ammonium + UTP => ADP + CTP + 2 proton + hydrogenphosphate  (cytosol)
   Genes: HMPREF0776_RS13555

27. UTPcytidine 5-phosphotransferase, EC 2.7.1.48
   Cytidine + UTP => CMP + proton + UDP  (cytosol)
   Genes: HMPREF0776_RS05810

28. ribonucleoside-triphosphate reductase (UTP), EC 1.17.4.2
   Reduced thioredoxin + UTP => dUTP + Water + Oxidized thioredoxin  (cytosol)
   Genes: HMPREF0776_RS09595

29. Nucleoside-Diphosphate Kinase (ATP:dUDP), EC 2.7.4.6
   ATP + dUDP <=> ADP + dUTP  (cytosol)
   Genes: HMPREF0776_RS05045

30. 5-Nucleotidase (AMP), EC 3.1.3.5
   AMP + Water => Adenosine + hydrogenphosphate  (cytosol)
   Genes: HMPREF0776_RS10225

31. Purine-Nucleoside Phosphorylase (Adenosine), EC 2.4.2.1
   Adenosine + hydrogenphosphate <=> Adenine + alpha-D-Ribose 1-phosphate  (cytosol)
   Genes: HMPREF0776_RS10545 or HMPREF0776_RS13495

32. Purine-Nucleoside Phosphorylase (Xanthosine), EC 2.4.2.-, 2.4.2.1
   hydrogenphosphate + xanthosine <=> alpha-D-Ribose 1-phosphate + Xanthine  (cytosol)
   Genes: HMPREF0776_RS13495 or HMPREF0776_RS10545

33. Ribonucleoside-Diphosphate Reductase (ADP), EC 1.17.4.1
   ADP + Reduced thioredoxin => dADP + Water + Oxidized thioredoxin  (cytosol)
   Genes: HMPREF0776_RS01250 and HMPREF0776_RS01260 and HMPREF0776_RS01255

34. guanylate kinase (GMPdATP), EC 2.7.4.8
   dATP + GMP <=> dADP + GDP  (cytosol)
   Genes: HMPREF0776_RS03605

35. Nucleoside-Diphosphate Kinase (ATP:dADP), EC 2.7.4.6
   ATP + dADP <=> ADP + dATP  (cytosol)
   Genes: HMPREF0776_RS05045

36. ATP:AMP Phosphotransferase Ec:2.7.4.11
   ATP + dAMP(2-) <=> ADP + dADP  (cytosol)
   Genes: HMPREF0776_RS07565

37. Ribonucleoside-Diphosphate Reductase (GDP), EC 1.17.4.1
   GDP + Reduced thioredoxin => dGDP + Water + Oxidized thioredoxin  (cytosol)
   Genes: HMPREF0776_RS01260 and HMPREF0776_RS01255 and HMPREF0776_RS01250

38. Deoxyguanylate Kinase (dGMP:ATP), EC 2.7.4.12, 2.7.4.13, 2.7.4.8
   ATP + dGMP <=> ADP + dGDP  (cytosol)
   Genes: HMPREF0776_RS03605

39. Nucleoside-Diphosphate Kinase (ATP:dGDP), EC 2.7.4.6
   ATP + dGDP <=> ADP + dGTP  (cytosol)
   Genes: HMPREF0776_RS05045

40. Ribonucleoside-Diphosphate Reductase (UDP), EC 1.17.4.1
   Reduced thioredoxin + UDP => dUDP + Water + Oxidized thioredoxin  (cytosol)
   Genes: HMPREF0776_RS01260 and HMPREF0776_RS01255 and HMPREF0776_RS01250

41. ribonucleoside-triphosphate reductase (ATP), EC 1.17.4.2
   ATP + Reduced thioredoxin => dATP + Water + Oxidized thioredoxin  (cytosol)
   Genes: HMPREF0776_RS09595

42. ribonucleoside-triphosphate reductase (GTP), EC 1.17.4.2
   GTP + Reduced thioredoxin => dGTP + Water + Oxidized thioredoxin  (cytosol)
   Genes: HMPREF0776_RS09595

43. Thymidine Kinase (ATP:Thymidine), EC 2.7.1.145, 2.7.1.21
   ATP + Thymidine => ADP + dTMP + proton  (cytosol)
   Genes: HMPREF0776_RS13595

44. uridylate kinase (UMP), EC 2.7.4.22
   ATP + UMP => ADP + UDP  (cytosol)

45. Adenylosuccinate Synthase, EC 6.3.4.4
   L-aspartate + GTP + IMP => N6-(1,2-Dicarboxyethyl)-AMP + GDP + 2 proton + hydrogenphosphate  (cytosol)
   Genes: HMPREF0776_RS10185

46. ITPcytidine 5-phosphotransferase, EC 2.7.4.14
   Cytidine + ITP(3-) => CMP + proton + IDP(3-)  (cytosol)
   Genes: HMPREF0776_RS05095

47. Nucleoside-Diphosphate Kinase (ATP:IDP), EC 2.7.4.6
   ATP + IDP(3-) <=> ADP + ITP(3-)  (cytosol)
   Genes: HMPREF0776_RS05045

48. Deoxyadenosine Kinase, EC 2.7.1.145, 2.7.1.74, 2.7.1.76
   ATP + 2-deoxyadenosine => ADP + dAMP(2-) + proton  (cytosol)
   Genes: (HMPREF0776_RS00300 or HMPREF0776_RS00305) and (HMPREF0776_RS00300 or HMPREF0776_RS00305)

49. 5-Nucleotidase (dAMP), EC 3.1.3.5, 3.1.3.89
   dAMP(2-) + Water => 2-deoxyadenosine + hydrogenphosphate  (cytosol)
   Genes: HMPREF0776_RS10225

50. Guanylate Kinase (GMP:ATP), EC 2.7.4.8
   ATP + GMP <=> ADP + GDP  (cytosol)
   Genes: HMPREF0776_RS03605

51. GMP Reductase, EC 1.7.1.7
   GMP + 2 proton + Nicotinamide adenine dinucleotide phosphate - reduced => IMP + Nicotinamide adenine dinucleotide phosphate + Ammonium  (cytosol)
   Genes: HMPREF0776_RS04325

52. IMP Dehydrogenase, EC 1.1.1.205
   Water + IMP + Nicotinamide adenine dinucleotide => proton + Nicotinamide adenine dinucleotide - reduced + Xanthosine 5-phosphate  (cytosol)
   Genes: HMPREF0776_RS11875

53. GMP Synthase, EC 6.3.5.2
   ATP + L-glutamine + Water + Xanthosine 5-phosphate => AMP + L-glutamate + GMP + 2 proton + Diphosphate  (cytosol)

54. 5-Nucleotidase (GMP), EC 3.1.3.5
   GMP + Water => Guanosine + hydrogenphosphate  (cytosol)
   Genes: HMPREF0776_RS10225

55. Guanosine ribohydrolase, EC 3.2.2.1
   Guanosine + Water => Guanine + D-ribose  (cytosol)
   Genes: HMPREF0776_RS11060

56. 5-Nucleotidase (XMP), EC 3.1.3.5
   Water + Xanthosine 5-phosphate => hydrogenphosphate + xanthosine  (cytosol)
   Genes: HMPREF0776_RS10225

57. Xanthosine hydrolase, EC 3.2.2.8
   Water + xanthosine => D-ribose + Xanthine  (cytosol)
   Genes: HMPREF0776_RS11060

58. 5-Nucleotidase (dGMP), EC 3.1.3.5, 3.1.3.89
   dGMP + Water => Deoxyguanosine + hydrogenphosphate  (cytosol)
   Genes: HMPREF0776_RS10225

59. ATP:Deoxyguanosine 5-Phosphotransferase, EC 2.7.1.113
   ATP + Deoxyguanosine => ADP + dGMP + proton  (cytosol)
   Genes: (HMPREF0776_RS00305 or HMPREF0776_RS00300) and (HMPREF0776_RS00305 or HMPREF0776_RS00300)

Genes: HMPREF0776_RS10590, HMPREF0776_RS02610, HMPREF0776_RS07565, HMPREF0776_RS02510, HMPREF0776_RS15580, HMPREF0776_RS05210, HMPREF0776_RS10185, HMPREF0776_RS13555, HMPREF0776_RS05810, HMPREF0776_RS05095, HMPREF0776_RS00300, HMPREF0776_RS00305, HMPREF0776_RS03605, HMPREF0776_RS13940, HMPREF0776_RS13595, HMPREF0776_RS10545, HMPREF0776_RS13495, HMPREF0776_RS13510, HMPREF0776_RS04325, HMPREF0776_RS11060, HMPREF0776_RS11875, HMPREF0776_RS05045, HMPREF0776_RS10225, HMPREF0776_RS01250, HMPREF0776_RS01260, HMPREF0776_RS01255, HMPREF0776_RS09595, HMPREF0776_RS04825

Subsystem: Nucleotide interconversion